A KEGG organism pathway
Organism: Flavobacterium psychrophilum Z2 (Prokaryotes > Bacteria > Bacteroidota > Flavobacterium)
Genes are placed on KEGG's reference pathway by orthology. The organism may not use every step.

Reactions:
- L-Tyrosine => L-Tyrosyl-tRNA(Tyr). ATP + L-Tyrosine + tRNA(Tyr) <=> AMP + Diphosphate + L-Tyrosyl-tRNA(Tyr) (R02918, EC 6.1.1.1). Catalysed by tyrosyl-tRNA synthetase: AMR72_08140.
- L-Alanine => L-Alanyl-tRNA. ATP + L-Alanine + tRNA(Ala) <=> AMP + Diphosphate + L-Alanyl-tRNA (R03038, EC 6.1.1.7). Catalysed by alanyl-tRNA synthetase: AMR72_06805.
- L-Arginine => L-Arginyl-tRNA(Arg). ATP + L-Arginine + tRNA(Arg) <=> AMP + Diphosphate + L-Arginyl-tRNA(Arg) (R03646, EC 6.1.1.19). Catalysed by arginyl-tRNA synthetase: AMR72_14250.
- L-Asparagine => L-Asparaginyl-tRNA(Asn). ATP + L-Asparagine + tRNA(Asn) <=> AMP + Diphosphate + L-Asparaginyl-tRNA(Asn) (R03648, EC 6.1.1.22). Catalysed by asparaginyl-tRNA synthetase: AMR72_08310.
- L-Cysteine => L-Cysteinyl-tRNA(Cys). ATP + L-Cysteine + tRNA(Cys) <=> AMP + Diphosphate + L-Cysteinyl-tRNA(Cys) (R03650, EC 6.1.1.16). Catalysed by cysteinyl-tRNA synthetase: AMR72_04700; cysteinyl-tRNA synthetase, unknown class: AMR72_03700.
- L-Glutamine => Glutaminyl-tRNA. ATP + L-Glutamine + tRNA(Gln) <=> AMP + Diphosphate + Glutaminyl-tRNA (R03652, EC 6.1.1.18). Catalysed by glutaminyl-tRNA synthetase: AMR72_10195.
- Glycine => Glycyl-tRNA(Gly). ATP + Glycine + tRNA(Gly) <=> AMP + Diphosphate + Glycyl-tRNA(Gly) (R03654, EC 6.1.1.14). Catalysed by glycyl-tRNA synthetase: AMR72_11300.
- L-Histidine => L-Histidyl-tRNA(His). ATP + L-Histidine + tRNA(His) <=> AMP + Diphosphate + L-Histidyl-tRNA(His) (R03655, EC 6.1.1.21). Catalysed by histidyl-tRNA synthetase: AMR72_05930.
- L-Isoleucine => L-Isoleucyl-tRNA(Ile). ATP + L-Isoleucine + tRNA(Ile) <=> AMP + Diphosphate + L-Isoleucyl-tRNA(Ile) (R03656, EC 6.1.1.5). Catalysed by isoleucyl-tRNA synthetase: AMR72_10940.
- L-Leucine => L-Leucyl-tRNA. ATP + L-Leucine + tRNA(Leu) <=> AMP + Diphosphate + L-Leucyl-tRNA (R03657, EC 6.1.1.4). Catalysed by leucyl-tRNA synthetase: AMR72_08225.
- L-Lysine => L-Lysyl-tRNA. ATP + L-Lysine + tRNA(Lys) <=> AMP + Diphosphate + L-Lysyl-tRNA (R03658, EC 6.1.1.6). Catalysed by lysyl-tRNA synthetase, class II: AMR72_06535.
- L-Methionine => L-Methionyl-tRNA. ATP + L-Methionine + tRNA(Met) <=> AMP + Diphosphate + L-Methionyl-tRNA (R03659, EC 6.1.1.10). Catalysed by methionyl-tRNA synthetase: AMR72_09535.
- L-Methionyl-tRNA + 10-Formyltetrahydrofolate <=> Tetrahydrofolate + N-Formylmethionyl-tRNA (R03940, EC 2.1.2.9). Catalysed by methionyl-tRNA formyltransferase: AMR72_05790.
- L-Phenylalanine => L-Phenylalanyl-tRNA(Phe). ATP + L-Phenylalanine + tRNA(Phe) <=> AMP + Diphosphate + L-Phenylalanyl-tRNA(Phe) (R03660, EC 6.1.1.20). Catalysed by phenylalanyl-tRNA synthetase alpha chain: AMR72_10645; phenylalanyl-tRNA synthetase beta chain: AMR72_03720.
- L-Proline => L-Prolyl-tRNA(Pro). ATP + L-Proline + tRNA(Pro) <=> AMP + Diphosphate + L-Prolyl-tRNA(Pro) (R03661, EC 6.1.1.15). Catalysed by prolyl-tRNA synthetase: AMR72_14925.
- L-Serine => L-Seryl-tRNA(Ser). ATP + L-Serine + tRNA(Ser) <=> AMP + Diphosphate + L-Seryl-tRNA(Ser) (R03662, EC 6.1.1.11). Catalysed by seryl-tRNA synthetase: AMR72_09315.
- L-Threonine => L-Threonyl-tRNA(Thr). ATP + L-Threonine + tRNA(Thr) <=> AMP + Diphosphate + L-Threonyl-tRNA(Thr) (R03663, EC 6.1.1.3). Catalysed by threonyl-tRNA synthetase: AMR72_15630.
- L-Tryptophan => L-Tryptophanyl-tRNA(Trp). ATP + L-Tryptophan + tRNA(Trp) <=> AMP + Diphosphate + L-Tryptophanyl-tRNA(Trp) (R03664, EC 6.1.1.2). Catalysed by tryptophanyl-tRNA synthetase: AMR72_09885.
- L-Valine => L-Valyl-tRNA(Val). ATP + L-Valine + tRNA(Val) <=> AMP + Diphosphate + L-Valyl-tRNA(Val) (R03665, EC 6.1.1.9). Catalysed by valyl-tRNA synthetase: AMR72_04670.
- L-Aspartate => L-Aspartyl-tRNA(Asp). tRNA(Asp) + L-Aspartate + ATP <=> L-Aspartyl-tRNA(Asp) + Diphosphate + AMP (R05577, EC 6.1.1.12). Catalysed by aspartyl-tRNA synthetase: AMR72_08765.
- L-Glutamate => L-Glutamyl-tRNA(Glu). tRNA(Glu) + L-Glutamate + ATP <=> L-Glutamyl-tRNA(Glu) + Diphosphate + AMP (R05578, EC 6.1.1.17). Catalysed by glutamyl-tRNA synthetase: AMR72_10225.
- L-Serine => L-Seryl-tRNA(Sec). ATP + L-Serine + tRNA(Sec) <=> AMP + Diphosphate + L-Seryl-tRNA(Sec) (R08218, EC 6.1.1.11). Catalysed by seryl-tRNA synthetase: AMR72_09315.

Other genes on the map:
- AMR72_11685: tRNA-Ala [K14218]
- AMR72_15660: tRNA-Ala [K14218]
- AMR72_16490: tRNA-Ala [K14218]
- AMR72_13010: tRNA-Ala [K14218]
- AMR72_03630: tRNA-Arg [K14219]
- AMR72_09375: tRNA-Arg [K14219]
- AMR72_00085: tRNA-Arg [K14219]
- AMR72_12880: tRNA-Arg [K14219]
- AMR72_09370: tRNA-Asn [K14220]
- AMR72_07975: tRNA-Asp [K14221]
- AMR72_10180: tRNA-Cys [K14222]
- AMR72_07785: tRNA-Gln [K14223]
- AMR72_14930: tRNA-Glu [K14224]
- AMR72_14935: tRNA-Glu [K14224]
- AMR72_12650: tRNA-Gly [K14225]
- AMR72_12445: tRNA-Gly [K14225]
- AMR72_16235: tRNA-His [K14226]
- AMR72_15655: tRNA-Ile [K14227]
- AMR72_16485: tRNA-Ile [K14227]
- AMR72_13005: tRNA-Ile [K14227]
- AMR72_07885: tRNA-Leu [K14228]
- AMR72_09060: tRNA-Leu [K14228]
- AMR72_12450: tRNA-Leu [K14228]
- AMR72_15495: tRNA-Leu [K14228]
- AMR72_07875: tRNA-Leu [K14228]
- AMR72_15500: tRNA-Lys [K14229]
- AMR72_15505: tRNA-Lys [K14229]
- AMR72_06750: tRNA-Met [K14230]
- AMR72_06745: tRNA-Met [K14230]
- AMR72_05815: tRNA-Met [K14230]
- AMR72_11385: tRNA-Met [K14230]
- AMR72_07550: tRNA-Phe [K14231]
- AMR72_07545: tRNA-Phe [K14231]
- AMR72_14490: tRNA-Pro [K14232]
- AMR72_03625: tRNA-Pro [K14232]
- AMR72_01960: tRNA-Ser [K14233]
- AMR72_08645: tRNA-Ser [K14233]
- AMR72_01955: tRNA-Ser [K14233]
- AMR72_03620: tRNA-Ser [K14233]
- AMR72_14110: tRNA-Thr [K14234]
- AMR72_14105: tRNA-Thr [K14234]
- AMR72_06440: tRNA-Thr [K14234]
- AMR72_06430: tRNA-Thr [K14234]
- AMR72_06420: tRNA-Trp [K14235]
- AMR72_06435: tRNA-Tyr [K14236]
- AMR72_03950: tRNA-Tyr [K14236]
- AMR72_01005: tRNA-Val [K14237]
- AMR72_13090: tRNA-Val [K14237]

This pathway is Aminoacyl-tRNA biosynthesis - Flavobacterium psychrophilum Z2.
KEGG pathway fpsz00970
Class: Genetic Information Processing > Translation
